# Metabolic pathways - Candidatus Thioglobus autotrophicus (part 5 of 5)
KEGG pathway tho01100
Organism: Candidatus Thioglobus autotrophicus (Prokaryotes > Bacteria > other Gammaproteobacteria > Thioglobus)
Derived from the reference map by orthology, which does not show that the pathway is active here.

[Further reactions]
- Tetrahydrofolate <=> 5,10-Methenyltetrahydrofolate. 5'-Phosphoribosylglycinamide + 5,10-Methenyltetrahydrofolate + H2O <=> 5'-Phosphoribosyl-N-formylglycinamide + Tetrahydrofolate (R04326, EC 2.1.2.2). Catalysed by phosphoribosylglycinamide formyltransferase 1: purN.
- Folate <=> Tetrahydrofolate. Tetrahydrofolate + 2 NADP+ <=> Folate + 2 NADPH + 2 H+ (R00940, EC 1.5.1.3). Catalysed by dihydrofolate reductase: SP60_03585.
- Dihydrofolate <=> Folate. Dihydrofolate + NADP+ <=> Folate + NADPH + H+ (R02236, EC 1.5.1.3). Catalysed by dihydrofolate reductase: SP60_03585.
- L-Methionine <=> Methanethiol. O-Acetyl-L-homoserine + Methanethiol <=> L-Methionine + Acetate (R00651, EC 2.5.1.49). Catalysed by O-acetylhomoserine (thiol)-lyase: SP60_01015.
- Thiosulfate <=> Sulfite. Thiosulfate + Cyanide ion <=> Sulfite + Thiocyanate (R01931, EC 2.8.1.1). Catalysed by thiosulfate/3-mercaptopyruvate sulfurtransferase: SP60_07110, SP60_07780; thiosulfate sulfurtransferase: SP60_03470.
- P1,P4-Bis(5'-adenosyl)tetraphosphate <=> ADP. P1,P4-Bis(5'-adenosyl)tetraphosphate + H2O <=> 2 ADP (R00125, EC 3.6.1.41). Catalysed by bis(5'-nucleosyl)-tetraphosphatase (symmetrical): SP60_07920.
- AMP <=> Adenosine. ATP + Adenosine <=> ADP + AMP (R00185, EC 2.7.1.20). Catalysed by adenosine kinase: SP60_03620.
- Adenosine <=> Adenine. Adenosine + Orthophosphate <=> Adenine + alpha-D-Ribose 1-phosphate (R01561, EC 2.4.2.1). Catalysed by purine-nucleoside/S-methyl-5'-thioadenosine phosphorylase / adenosine deaminase: SP60_01345; purine/pyrimidine-nucleoside phosphorylase: SP60_05475.
- AMP <=> Adenine. AMP + Diphosphate <=> Adenine + 5-Phospho-alpha-D-ribose 1-diphosphate (R00190, EC 2.4.2.7). Catalysed by adenine phosphoribosyltransferase: SP60_03150.
- 3',5'-Cyclic AMP <=> AMP. 3',5'-Cyclic AMP + H2O <=> AMP (R00191, EC 3.1.4.53). Catalysed by 3',5'-cyclic-AMP phosphodiesterase: SP60_07035.
- dATP <=> dADP. dATP + Pyruvate <=> dADP + Phosphoenolpyruvate (R01138, EC 2.7.1.40). Catalysed by pyruvate kinase: SP60_04475.
- dADP <=> dAMP. ATP + dAMP <=> ADP + dADP (R01547, EC 2.7.4.3). Catalysed by adenylate kinase: SP60_03835, SP60_04620.
- dAMP <=> Deoxyadenosine. dAMP + H2O <=> Deoxyadenosine + Orthophosphate (R02088, EC 3.1.3.5). Catalysed by 5'-nucleotidase: SP60_07025; 5'/3'-nucleotidase: surE.
- ATP <=> dATP. ATP + Formate <=> dATP + CO2 + H2O (R11634, EC 1.1.98.6). Catalysed by ribonucleoside-triphosphate reductase (formate): SP60_03935.
- S-Sulfanylglutathione <=> Sulfite. S-Sulfanylglutathione + Oxygen + H2O <=> Glutathione + Sulfite (R08678, EC 1.13.11.18). Catalysed by sulfur dioxygenase: SP60_01605.
- Cob(I)yrinate a,c diamide <=> Adenosyl cobyrinate a,c diamide. Cob(I)yrinate a,c diamide + ATP <=> Adenosyl cobyrinate a,c diamide + Triphosphate (R05220, EC 2.5.1.17). Catalysed by cob(I)alamin adenosyltransferase: SP60_07245.
- 1-(5'-Phosphoribosyl)-5-amino-4-imidazolecarboxamide <=> 5-Amino-4-imidazolecarboxyamide. 1-(5'-Phosphoribosyl)-5-amino-4-imidazolecarboxamide + Diphosphate <=> 5-Amino-4-imidazolecarboxyamide + 5-Phospho-alpha-D-ribose 1-diphosphate (R04378, EC 2.4.2.7). Catalysed by adenine phosphoribosyltransferase: SP60_03150.
- Dimethylallyl diphosphate <=> tRNA containing 6-isopentenyladenosine. Dimethylallyl diphosphate + tRNA adenine <=> Diphosphate + tRNA containing 6-isopentenyladenosine (R01122, EC 2.5.1.75). Catalysed by tRNA dimethylallyltransferase: SP60_06360.
- D-Fructose 1-phosphate <=> Glycerone phosphate. D-Fructose 1-phosphate <=> Glycerone phosphate + D-Glyceraldehyde (R02568, EC 4.1.2.13). Catalysed by fructose-bisphosphate aldolase, class II: SP60_04480.
- CMP <=> Cytidine. CMP + H2O <=> Cytidine + Orthophosphate (R00511, EC 3.1.3.5). Catalysed by 5'-nucleotidase: SP60_07025; 5'/3'-nucleotidase: surE.
- Cytidine <=> Cytosine. Cytidine + Orthophosphate <=> Cytosine + alpha-D-Ribose 1-phosphate (R02296, EC 2.4.2.2). Catalysed by purine/pyrimidine-nucleoside phosphorylase: SP60_05475.
- CDP <=> CMP. ATP + CMP <=> ADP + CDP (R00512, EC 2.7.4.25). Catalysed by CMP/dCMP kinase: SP60_07480.
- dUDP <=> dUMP. ATP + dUMP <=> ADP + dUDP (R02098, EC 2.7.4.9). Catalysed by dTMP kinase: SP60_05520.
- dUMP <=> dCMP. dCMP + H2O <=> dUMP + Ammonia (R01663, EC 3.5.4.12). Catalysed by dCMP deaminase: SP60_01500.
- dUTP <=> UTP. UTP + Formate <=> dUTP + CO2 + H2O (R11635, EC 1.1.98.6). Catalysed by ribonucleoside-triphosphate reductase (formate): SP60_03935.
- CTP <=> dCTP. CTP + Formate <=> dCTP + CO2 + H2O (R11636, EC 1.1.98.6). Catalysed by ribonucleoside-triphosphate reductase (formate): SP60_03935.
- Glutaconyl-1-CoA <=> Crotonoyl-CoA. Glutaconyl-1-CoA <=> Crotonoyl-CoA + CO2 (R03028, EC 1.3.8.6, 7.2.4.5). Catalysed by carboxybiotin decarboxylase: SP60_01745.
- D-Lysine <=> 6-Amino-2-oxohexanoate. D-Lysine + 2-Oxo acid <=> 6-Amino-2-oxohexanoate + D-Amino acid (R02851, EC 2.6.1.21). Catalysed by D-alanine transaminase: SP60_00340.
- L-Serine <=> Dehydroalanine. L-Serine <=> Dehydroalanine + H2O (R00590, EC 4.3.1.17). Catalysed by L-serine dehydratase: SP60_03675.
- L-Serine <=> 5,10-Methylenetetrahydromethanopterin. L-Serine + 5,6,7,8-Tetrahydromethanopterin <=> 5,10-Methylenetetrahydromethanopterin + Glycine + H2O (R09099, EC 2.1.2.1). Catalysed by glycine hydroxymethyltransferase: glyA.
- N-Acetyl-D-glucosamine <=> N-Acetyl-alpha-D-glucosamine 1-phosphate. N-Acetyl-D-glucosamine + ATP <=> N-Acetyl-alpha-D-glucosamine 1-phosphate + ADP (R08968, EC 2.7.1.162, 2.7.1.-). Catalysed by N-acetylmuramate 1-kinase: SP60_00345.
- Chitobiose <=> N-Acetyl-D-glucosamine. Chitobiose + H2O <=> 2 N-Acetyl-D-glucosamine (R00022, EC 3.2.1.52). Catalysed by beta-N-acetylhexosaminidase: SP60_01435.
- Uroporphyrinogen I <=> Coproporphyrinogen I. Uroporphyrinogen I <=> Coproporphyrinogen I + 4 CO2 (R04972, EC 4.1.1.37). Catalysed by uroporphyrinogen decarboxylase: hemE.
- Hydroxyproline <=> L-1-Pyrroline-3-hydroxy-5-carboxylate. Hydroxyproline + NAD+ <=> L-1-Pyrroline-3-hydroxy-5-carboxylate + NADH + H+ (R03291, EC 1.5.1.2). Catalysed by pyrroline-5-carboxylate reductase: SP60_04775.
- Hydroxyproline <=> L-1-Pyrroline-3-hydroxy-5-carboxylate. Hydroxyproline + NADP+ <=> L-1-Pyrroline-3-hydroxy-5-carboxylate + NADPH + H+ (R03293, EC 1.5.1.2). Catalysed by pyrroline-5-carboxylate reductase: SP60_04775.
- alpha-D-Ribose 1-phosphate <=> D-Ribose 5-phosphate (R01057, EC 5.4.2.2). Catalysed by phosphomannomutase / phosphoglucomutase: SP60_00450.
- UMP <=> Uridine. UMP + H2O <=> Uridine + Orthophosphate (R00963, EC 3.1.3.5). Catalysed by 5'-nucleotidase: SP60_07025; 5'/3'-nucleotidase: surE.
- Thiamin diphosphate <=> Thiamin monophosphate. Thiamin diphosphate + H2O <=> Thiamin monophosphate + Orthophosphate (R00615, EC 3.6.1.-). Catalysed by ribosome biogenesis GTPase / thiamine phosphate phosphatase: SP60_07560.
- Thiamin diphosphate <=> Thiamin triphosphate. Thiamin diphosphate + ADP <=> Thiamin triphosphate + AMP (R11319, EC 2.7.4.3). Catalysed by adenylate kinase: SP60_03835, SP60_04620.
- Inositol 1-phosphate <=> myo-Inositol. Inositol 1-phosphate + H2O <=> myo-Inositol + Orthophosphate (R01185, EC 3.1.3.25). Catalysed by myo-inositol-1(or 4)-monophosphatase: SP60_00215.
- 2-Polyprenyl-6-methoxy-1,4-benzoquinone <=> 2-Polyprenyl-3-methyl-6-methoxy-1,4-benzoquinone. 2-Polyprenyl-6-methoxy-1,4-benzoquinone + S-Adenosyl-L-methionine <=> 2-Polyprenyl-3-methyl-6-methoxy-1,4-benzoquinone + S-Adenosyl-L-homocysteine (R08774). Catalysed by demethylmenaquinone methyltransferase / 2-methoxy-6-polyprenyl-1,4-benzoquinol methylase: ubiE.
- UDP-N-acetylmuramoyl-L-alanyl-gamma-D-glutamyl-meso-2,6-diaminopimelate <=> UDP-N-acetylmuramoyl-L-alanyl-D-glutamyl-6-carboxy-L-lysyl-D-alanyl-D-alanine. ATP + UDP-N-acetylmuramoyl-L-alanyl-gamma-D-glutamyl-meso-2,6-diaminopimelate + D-Alanyl-D-alanine <=> ADP + Orthophosphate + UDP-N-acetylmuramoyl-L-alanyl-D-glutamyl-6-carboxy-L-lysyl-D-alanyl-D-alanine (R04617, EC 6.3.2.10). Catalysed by UDP-N-acetylmuramoyl-tripeptide--D-alanyl-D-alanine ligase: SP60_05185.
- UDP-N-acetylmuramoyl-L-alanyl-D-glutamyl-6-carboxy-L-lysyl-D-alanyl-D-alanine <=> Undecaprenyl-diphospho-N-acetylmuramoyl-L-alanyl-D-glutamyl-meso-2,6-diaminopimeloyl-D-alanyl-D-alanine. UDP-N-acetylmuramoyl-L-alanyl-D-glutamyl-6-carboxy-L-lysyl-D-alanyl-D-alanine + di-trans,poly-cis-Undecaprenyl phosphate <=> UMP + Undecaprenyl-diphospho-N-acetylmuramoyl-L-alanyl-D-glutamyl-meso-2,6-diaminopimeloyl-D-alanyl-D-alanine (R05630, EC 2.7.8.13). Catalysed by phospho-N-acetylmuramoyl-pentapeptide-transferase: SP60_01495.
- Undecaprenyl-diphospho-N-acetylmuramoyl-L-alanyl-D-glutamyl-meso-2,6-diaminopimeloyl-D-alanyl-D-alanine <=> Undecaprenyl-diphospho-N-acetylmuramoyl-(N-acetylglucosamine)-L-alanyl-D-glutamyl-meso-2,6-diaminopimeloyl-D-alanyl-D-alanine. Undecaprenyl-diphospho-N-acetylmuramoyl-L-alanyl-D-glutamyl-meso-2,6-diaminopimeloyl-D-alanyl-D-alanine + UDP-N-acetyl-alpha-D-glucosamine <=> Undecaprenyl-diphospho-N-acetylmuramoyl-(N-acetylglucosamine)-L-alanyl-D-glutamyl-meso-2,6-diaminopimeloyl-D-alanyl-D-alanine + UDP (R05032, EC 2.4.1.227). Catalysed by UDP-N-acetylglucosamine--N-acetylmuramyl-(pentapeptide) pyrophosphoryl-undecaprenol N-acetylglucosamine transferase: SP60_00165.
- O-Succinyl-L-homoserine <=> L-Homocysteine. O-Succinyl-L-homoserine + Hydrogen sulfide <=> L-Homocysteine + Succinate (R01288, EC 2.5.1.-). Catalysed by O-succinylhomoserine sulfhydrylase: SP60_03435.
- Nicotinate D-ribonucleotide <=> Nicotinate D-ribonucleoside. Nicotinate D-ribonucleotide + H2O <=> Nicotinate D-ribonucleoside + Orthophosphate (R03346, EC 3.1.3.5). Catalysed by 5'-nucleotidase: SP60_07025; 5'/3'-nucleotidase: surE.
- NAD+ <=> NADP+. ATP + NAD+ <=> ADP + NADP+ (R00104, EC 2.7.1.23). Catalysed by NAD+ kinase: SP60_03810.
- dGDP <=> dGTP. dGTP + Pyruvate <=> dGDP + Phosphoenolpyruvate (R01858, EC 2.7.1.40). Catalysed by pyruvate kinase: SP60_04475.
- dGDP <=> dGMP. ATP + dGMP <=> ADP + dGDP (R02090, EC 2.7.4.8). Catalysed by guanylate kinase: gmk.
- dCDP <=> dCMP. ATP + dCMP <=> ADP + dCDP (R01665, EC 2.7.4.25). Catalysed by CMP/dCMP kinase: SP60_07480.
- L-Alanine <=> D-Alanine (R00401, EC 5.1.1.1). Catalysed by alanine racemase: SP60_07040.
- D-Arginine <=> 5-Guanidino-2-oxopentanoate. D-Arginine + 2-Oxo acid <=> 5-Guanidino-2-oxopentanoate + D-Amino acid (R02924, EC 2.6.1.21). Catalysed by D-alanine transaminase: SP60_00340.
- Indole <=> L-Tryptophan. L-Serine + Indole <=> L-Tryptophan + H2O (R00674, EC 4.2.1.20). Catalysed by tryptophan synthase alpha chain: SP60_03640; tryptophan synthase beta chain: SP60_01665, SP60_03680, SP60_04910.
- Pyridoxal phosphate <=> Pyridoxamine phosphate. Pyridoxamine phosphate + H2O + Oxygen <=> Pyridoxal phosphate + Ammonia + Hydrogen peroxide (R00277, EC 1.4.3.5). Catalysed by pyridoxamine 5'-phosphate oxidase: SP60_00570.
- Thymine <=> Thymidine. Thymidine + Orthophosphate <=> Thymine + 2-Deoxy-D-ribose 1-phosphate (R01570, EC 2.4.2.2). Catalysed by purine/pyrimidine-nucleoside phosphorylase: SP60_05475.
- Thymidine <=> dTMP. dTMP + H2O <=> Thymidine + Orthophosphate (R01569, EC 3.1.3.5). Catalysed by 5'-nucleotidase: SP60_07025; 5'/3'-nucleotidase: surE.
- 7,8-Diaminononanoate <=> 8-Amino-7-(carboxyamino)nonanoate. 7,8-Diaminononanoate + CO2 <=> 8-Amino-7-(carboxyamino)nonanoate (R12933, EC 6.3.3.3). Catalysed by dethiobiotin synthetase: SP60_04050.
- Biotin <=> Biotinyl-5'-AMP. ATP + Biotin <=> Diphosphate + Biotinyl-5'-AMP (R01074, EC 6.3.4.15). Catalysed by BirA family transcriptional regulator, biotin operon repressor / biotin---[acetyl-CoA-carboxylase] ligase: SP60_03230.
- Biotinyl-5'-AMP <=> Holo-[carboxylase]. Biotinyl-5'-AMP + Apo-[carboxylase] <=> AMP + Holo-[carboxylase] (R05145, EC 6.3.4.15). Catalysed by BirA family transcriptional regulator, biotin operon repressor / biotin---[acetyl-CoA-carboxylase] ligase: SP60_03230.
- HCO3- <=> CO2. HCO3- + H+ <=> CO2 + H2O (R10092, EC 4.2.1.1). Catalysed by carbonic anhydrase: SP60_03250, SP60_04675.
- 7,8-Dihydrobiopterin <=> Biopterin. 7,8-Dihydrobiopterin + NADP+ <=> Biopterin + NADPH + H+ (R12644, EC 1.5.1.33). Catalysed by pteridine reductase: SP60_00555.
- Tetrahydrobiopterin <=> Biopterin. Tetrahydrobiopterin + 2 NADP+ <=> Biopterin + 2 NADPH + 2 H+ (R01812, EC 1.5.1.33). Catalysed by pteridine reductase: SP60_00555.
- 4a-Hydroxytetrahydrobiopterin <=> Dihydrobiopterin. 4a-Hydroxytetrahydrobiopterin <=> Dihydrobiopterin + H2O (R04734, EC 4.2.1.96). Catalysed by 4a-hydroxytetrahydrobiopterin dehydratase: SP60_06225.
- Tetrahydrobiopterin <=> 7,8-Dihydrobiopterin. Tetrahydrobiopterin + NADP+ <=> 7,8-Dihydrobiopterin + NADPH + H+ (R11765, EC 1.5.1.3, 1.5.1.33). Catalysed by dihydrofolate reductase: SP60_03585; pteridine reductase: SP60_00555.
- O-Acetyl-L-serine <=> S-Sulfo-L-cysteine. O-Acetyl-L-serine + Thiosulfate <=> S-Sulfo-L-cysteine + Acetate (R03132, EC 2.5.1.144). Catalysed by S-sulfo-L-cysteine synthase (O-acetyl-L-serine-dependent): SP60_06330.
- Reduced FMN <=> Prenylated FMNH2. Dimethylallyl phosphate + Reduced FMN <=> Prenylated FMNH2 + Orthophosphate (R11225, EC 2.5.1.129). Catalysed by flavin prenyltransferase: SP60_05395.
- Molybdoenzyme molybdenum cofactor <=> Guanylyl molybdenum cofactor. Molybdoenzyme molybdenum cofactor + GTP <=> Guanylyl molybdenum cofactor + Diphosphate (R11581, EC 2.7.7.77). Catalysed by molybdenum cofactor guanylyltransferase: SP60_06820.
- 5-Oxoproline <=> L-Glutamate. ATP + 5-Oxoproline + 2 H2O <=> ADP + Orthophosphate + L-Glutamate (R00251, EC 3.5.2.9). Catalysed by 5-oxoprolinase (ATP-hydrolysing) subunit A: SP60_08055.
- Propanoate <=> Propanoyl-CoA. ATP + Propanoate + CoA <=> AMP + Diphosphate + Propanoyl-CoA (R00925, EC 6.2.1.1, 6.2.1.17). Catalysed by acetyl-CoA synthetase: SP60_00835; propionyl-CoA synthetase: prpE (SP60_00875).
- D-Tagatose 6-phosphate <=> D-Tagatose 1,6-bisphosphate. D-Tagatose 6-phosphate + ATP <=> D-Tagatose 1,6-bisphosphate + ADP (R03236, EC 2.7.1.11). Catalysed by ATP-dependent phosphofructokinase / diphosphate-dependent phosphofructokinase: SP60_04625.
- myo-Inositol 4-phosphate <=> myo-Inositol. myo-Inositol 4-phosphate + H2O <=> myo-Inositol + Orthophosphate (R01186, EC 3.1.3.25). Catalysed by myo-inositol-1(or 4)-monophosphatase: SP60_00215.
- 3'-Phosphoadenylyl sulfate <=> Adenylyl sulfate. 3'-Phosphoadenylyl sulfate + H2O <=> Adenylyl sulfate + Orthophosphate (R00508, EC 3.1.3.7). Catalysed by 3'(2'), 5'-bisphosphate nucleotidase: SP60_04720.
- sn-Glycerol 3-phosphate <=> Glycerone phosphate. sn-Glycerol 3-phosphate + NAD+ <=> Glycerone phosphate + NADH + H+ (R00842, EC 1.1.1.94). Catalysed by glycerol-3-phosphate dehydrogenase (NAD(P)+): SP60_02975.
- sn-Glycerol 3-phosphate <=> Glycerone phosphate. sn-Glycerol 3-phosphate + NADP+ <=> Glycerone phosphate + NADPH + H+ (R00844, EC 1.1.1.94). Catalysed by glycerol-3-phosphate dehydrogenase (NAD(P)+): SP60_02975.
- sn-Glycerol 3-phosphate <=> 1-Acyl-sn-glycerol 3-phosphate. Acyl phosphate + sn-Glycerol 3-phosphate <=> 1-Acyl-sn-glycerol 3-phosphate + Orthophosphate (R12241, EC 2.3.1.275). Catalysed by acyl phosphate:glycerol-3-phosphate acyltransferase: SP60_03085.
- 1,2-Diacyl-sn-glycerol <=> Phosphatidate. ATP + 1,2-Diacyl-sn-glycerol <=> ADP + Phosphatidate (R02240, EC 2.7.1.107). Catalysed by diacylglycerol kinase (ATP): SP60_03235.
- CDP-diacylglycerol <=> Phosphatidylglycerophosphate. CDP-diacylglycerol + sn-Glycerol 3-phosphate <=> CMP + Phosphatidylglycerophosphate (R01801, EC 2.7.8.5). Catalysed by CDP-diacylglycerol---glycerol-3-phosphate 3-phosphatidyltransferase: SP60_05175.
- CDP-diacylglycerol + Phosphatidylglycerol <=> Cardiolipin. Phosphatidylglycerol + CDP-diacylglycerol <=> Cardiolipin + CMP (R02030, EC 2.7.8.41). Catalysed by cardiolipin synthase (CMP-forming): SP60_05745.
- D-Glucose 6-phosphate <=> D-Fructose 6-phosphate (R00771, EC 5.3.1.9). Catalysed by glucose-6-phosphate isomerase: SP60_01990.
- D-Ornithine <=> 5-Amino-2-oxopentanoic acid. D-Ornithine + 2-Oxo acid <=> 5-Amino-2-oxopentanoic acid + D-Amino acid (R02459, EC 2.6.1.21). Catalysed by D-alanine transaminase: SP60_00340.
- Cys-Gly <=> Glycine + L-Cysteine. Cys-Gly + H2O <=> L-Cysteine + Glycine (R00899, EC 3.4.11.1, 3.4.11.2). Catalysed by leucyl aminopeptidase: SP60_05470; aminopeptidase N: SP60_00540.
- Glutathione <=> R-S-Glutathione. RX + Glutathione <=> Halide + R-S-Glutathione (R03522, EC 2.5.1.18). Catalysed by glutathione S-transferase: SP60_01390.
- R-S-Cysteinylglycine <=> S-Substituted L-cysteine. R-S-Cysteinylglycine + H2O <=> S-Substituted L-cysteine + Glycine (R04951, EC 3.4.11.1, 3.4.11.2). Catalysed by leucyl aminopeptidase: SP60_05470; aminopeptidase N: SP60_00540.
- Glutathione disulfide <=> Glutathione. 2 Glutathione + NADP+ <=> Glutathione disulfide + NADPH + H+ (R00115, EC 1.8.1.7). Catalysed by glutathione reductase (NADPH): SP60_05880.
- Glutathione disulfide <=> Glutathione. 2 Glutathione + ROOH <=> Glutathione disulfide + H2O + ROH (R12578, EC 1.11.1.27). Catalysed by glutathione-dependent peroxiredoxin: SP60_00945.
- Trithionate <=> HSO3-. Trithionate + HO- + NAD+ + 2 H2O <=> 3 HSO3- + NADH + H+ (R00295, EC 1.8.1.22). Catalysed by dissimilatory sulfite reductase alpha subunit: SP60_01870; dissimilatory sulfite reductase beta subunit: SP60_01865; dissimilatory sulfite reductase flavoprotein subunit: SP60_01830.
- L-Asparagine <=> L-Aspartate. L-Asparagine + H2O <=> L-Aspartate + Ammonia (R00485, EC 3.5.1.1). Catalysed by L-asparaginase: SP60_05595.
- L-Asparagine <=> L-Aspartate. ATP + L-Aspartate + L-Glutamine + H2O <=> AMP + Diphosphate + L-Asparagine + L-Glutamate (R00578, EC 6.3.5.4). Catalysed by asparagine synthase (glutamine-hydrolysing): SP60_01130, SP60_02040.
- ITP <=> IMP. ITP + H2O <=> IMP + Diphosphate (R00720, EC 3.6.1.66). Catalysed by XTP/dITP diphosphohydrolase: SP60_05565.
- ITP <=> IDP. ATP + IDP <=> ADP + ITP (R00722, EC 2.7.4.6). Catalysed by nucleoside-diphosphate kinase: SP60_01070.
- ADP-ribose <=> D-Ribose 5-phosphate. ADP-ribose + H2O <=> AMP + D-Ribose 5-phosphate (R01054, EC 3.6.1.-). Catalysed by ADP compounds hydrolase: SP60_04690.
- O-Acetyl-L-homoserine <=> L-Homocysteine. O-Acetyl-L-homoserine + Hydrogen sulfide <=> L-Homocysteine + Acetate (R01287, EC 2.5.1.49). Catalysed by O-acetylhomoserine (thiol)-lyase: SP60_01015.
- Acyl-[acyl-carrier protein] <=> trans-2,3-Dehydroacyl-[acyl-carrier protein]. Acyl-[acyl-carrier protein] + NADP+ <=> trans-2,3-Dehydroacyl-[acyl-carrier protein] + NADPH + H+ (R01404, EC 1.3.1.10). Catalysed by enoyl-[acyl-carrier protein] reductase I: SP60_07125.
- Cob(I)alamin <=> Cobamide coenzyme. ATP + Cob(I)alamin <=> Triphosphate + Cobamide coenzyme (R01492, EC 2.5.1.17). Catalysed by cob(I)alamin adenosyltransferase: SP60_07245.
- Deoxycytidine <=> dCMP. dCMP + H2O <=> Deoxycytidine + Orthophosphate (R01664, EC 3.1.3.5). Catalysed by 5'-nucleotidase: SP60_07025; 5'/3'-nucleotidase: surE.
- Pyridoxal <=> Pyridoxamine. Pyridoxamine + H2O + Oxygen <=> Pyridoxal + Ammonia + Hydrogen peroxide (R01710, EC 1.4.3.5). Catalysed by pyridoxamine 5'-phosphate oxidase: SP60_00570.
- Pyridoxal <=> Pyridoxine. Pyridoxine + Oxygen <=> Pyridoxal + Hydrogen peroxide (R01711, EC 1.4.3.5). Catalysed by pyridoxamine 5'-phosphate oxidase: SP60_00570.
- (R)-S-Lactoylglutathione <=> (R)-Lactate. (R)-S-Lactoylglutathione + H2O <=> Glutathione + (R)-Lactate (R01736, EC 3.1.2.6). Catalysed by hydroxyacylglutathione hydrolase: SP60_01370.
- O-Acetyl-L-homoserine <=> L-Homoserine. Acetyl-CoA + L-Homoserine <=> CoA + O-Acetyl-L-homoserine (R01776, EC 2.3.1.31). Catalysed by homoserine O-succinyltransferase/O-acetyltransferase: SP60_04110.
- O-Acetyl-L-homoserine <=> L-Homocysteine. O-Acetyl-L-homoserine + Thiosulfate + Thioredoxin + H+ <=> L-Homocysteine + Sulfite + Thioredoxin disulfide + Acetate (R02026). Catalysed by O-acetylhomoserine (thiol)-lyase: SP60_01015.
- Nicotinamide-beta-riboside <=> Nicotinamide D-ribonucleotide. Nicotinamide D-ribonucleotide + H2O <=> Nicotinamide-beta-riboside + Orthophosphate (R02323, EC 3.1.3.5). Catalysed by 5'-nucleotidase: SP60_07025; 5'/3'-nucleotidase: surE.
- Nicotinamide D-ribonucleotide <=> NAD+. ATP + Nicotinamide D-ribonucleotide <=> Diphosphate + NAD+ (R00137, EC 2.7.7.18). Catalysed by nicotinate-nucleotide adenylyltransferase: SP60_01375.
- Nicotinamide D-ribonucleotide <=> Nicotinate D-ribonucleotide. Nicotinamide D-ribonucleotide + H2O <=> Nicotinate D-ribonucleotide + Ammonia (R02322, EC 3.5.1.42). Catalysed by nicotinamide-nucleotide amidase: SP60_00535.
- Deoxyuridine <=> dUMP. dUMP + H2O <=> Deoxyuridine + Orthophosphate (R02102, EC 3.1.3.5). Catalysed by 5'-nucleotidase: SP60_07025; 5'/3'-nucleotidase: surE.
- (R)-S-Lactoylglutathione <=> Methylglyoxal. (R)-S-Lactoylglutathione <=> Glutathione + Methylglyoxal (R02530, EC 4.4.1.5). Catalysed by lactoylglutathione lyase: SP60_00380.
- beta-D-Fructose 6-phosphate <=> alpha-D-Glucose 6-phosphate. alpha-D-Glucose 6-phosphate <=> beta-D-Fructose 6-phosphate (R02740, EC 5.3.1.9). Catalysed by glucose-6-phosphate isomerase: SP60_01990.
- 3-Oxoacyl-[acyl-carrier protein] <=> (3R)-3-Hydroxyacyl-[acyl-carrier protein]. (3R)-3-Hydroxyacyl-[acyl-carrier protein] + NADP+ <=> 3-Oxoacyl-[acyl-carrier protein] + NADPH + H+ (R02767, EC 1.1.1.100). Catalysed by 3-oxoacyl-[acyl-carrier protein] reductase: fabG.
- (3R)-3-Hydroxyacyl-[acyl-carrier protein] <=> trans-2,3-Dehydroacyl-[acyl-carrier protein]. (3R)-3-Hydroxyacyl-[acyl-carrier protein] <=> trans-2,3-Dehydroacyl-[acyl-carrier protein] + H2O (R10208, EC 4.2.1.59). Catalysed by 3-hydroxyacyl-[acyl-carrier protein] dehydratase / trans-2-decenoyl-[acyl-carrier protein] isomerase: SP60_03440; 3-hydroxyacyl-[acyl-carrier-protein] dehydratase: SP60_07890.
- UDP-N-acetylmuramoyl-L-alanine <=> UDP-N-acetylmuramoyl-L-alanyl-D-glutamate. ATP + UDP-N-acetylmuramoyl-L-alanine + D-Glutamate <=> ADP + Orthophosphate + UDP-N-acetylmuramoyl-L-alanyl-D-glutamate (R02783, EC 6.3.2.9). Catalysed by UDP-N-acetylmuramoylalanine--D-glutamate ligase: SP60_06355.
- UDP-N-acetylmuramoyl-L-alanyl-gamma-D-glutamyl-L-lysine <=> UDPMurNAc(oyl-L-Ala-D-gamma-Glu-L-Lys-D-Ala-D-Ala). ATP + UDP-N-acetylmuramoyl-L-alanyl-gamma-D-glutamyl-L-lysine + D-Alanyl-D-alanine <=> ADP + Orthophosphate + UDPMurNAc(oyl-L-Ala-D-gamma-Glu-L-Lys-D-Ala-D-Ala) (R04573, EC 6.3.2.10). Catalysed by UDP-N-acetylmuramoyl-tripeptide--D-alanyl-D-alanine ligase: SP60_05185.
- UDPMurNAc(oyl-L-Ala-D-gamma-Glu-L-Lys-D-Ala-D-Ala) <=> MurAc(oyl-L-Ala-D-gamma-Glu-L-Lys-D-Ala-D-Ala)-diphospho-undecaprenol. UDPMurNAc(oyl-L-Ala-D-gamma-Glu-L-Lys-D-Ala-D-Ala) + di-trans,poly-cis-Undecaprenyl phosphate <=> UMP + MurAc(oyl-L-Ala-D-gamma-Glu-L-Lys-D-Ala-D-Ala)-diphospho-undecaprenol (R05629, EC 2.7.8.13). Catalysed by phospho-N-acetylmuramoyl-pentapeptide-transferase: SP60_01495.
- MurAc(oyl-L-Ala-D-gamma-Glu-L-Lys-D-Ala-D-Ala)-diphospho-undecaprenol <=> Undecaprenyl-diphospho-N-acetylmuramoyl-(N-acetylglucosamine)-L-alanyl-gamma-D-glutamyl-L-lysyl-D-alanyl-D-alanine. MurAc(oyl-L-Ala-D-gamma-Glu-L-Lys-D-Ala-D-Ala)-diphospho-undecaprenol + UDP-N-acetyl-alpha-D-glucosamine <=> Undecaprenyl-diphospho-N-acetylmuramoyl-(N-acetylglucosamine)-L-alanyl-gamma-D-glutamyl-L-lysyl-D-alanyl-D-alanine + UDP (R05662, EC 2.4.1.227). Catalysed by UDP-N-acetylglucosamine--N-acetylmuramyl-(pentapeptide) pyrophosphoryl-undecaprenol N-acetylglucosamine transferase: SP60_00165.
- XTP <=> Xanthosine 5'-phosphate. XTP + H2O <=> Xanthosine 5'-phosphate + Diphosphate (R02720, EC 3.6.1.66). Catalysed by XTP/dITP diphosphohydrolase: SP60_05565.
- Pantetheine <=> Pantetheine 4'-phosphate. ATP + Pantetheine <=> ADP + Pantetheine 4'-phosphate (R02971, EC 2.7.1.33). Catalysed by type III pantothenate kinase: SP60_01295.
- UDP-N-acetylmuramoyl-L-alanine <=> UDP-N-acetylmuramate. ATP + UDP-N-acetylmuramate + L-Alanine <=> ADP + Orthophosphate + UDP-N-acetylmuramoyl-L-alanine (R03193, EC 6.3.2.8). Catalysed by UDP-N-acetylmuramate--alanine ligase: murC (SP60_06400).
- 3'-AMP <=> Adenosine. 3'-AMP + H2O <=> Adenosine + Orthophosphate (R01562, EC 3.1.3.6). Catalysed by 5'/3'-nucleotidase: surE.
- 3'-UMP <=> Uridine. 3'-UMP + H2O <=> Uridine + Orthophosphate (R01877, EC 3.1.3.6). Catalysed by 5'/3'-nucleotidase: surE.
- Carbamate <=> Carbamoyl phosphate. ATP + Carbamate <=> ADP + Carbamoyl phosphate (R01395, EC 6.3.5.5). Catalysed by carbamoyl-phosphate synthase large subunit: carB; carbamoyl-phosphate synthase small subunit: SP60_01930.
- Hydrogen selenide <=> Selenophosphoric acid. ATP + Hydrogen selenide + H2O <=> AMP + Selenophosphoric acid + Orthophosphate (R03595, EC 2.7.9.3). Catalysed by selenide, water dikinase: SP60_08105.
- Glutaminyl-tRNA <=> L-Glutamine. ATP + L-Glutamine + tRNA(Gln) <=> AMP + Diphosphate + Glutaminyl-tRNA (R03652, EC 6.1.1.18). Catalysed by glutaminyl-tRNA synthetase: SP60_02575.
- Glutaminyl-tRNA <=> L-Glutamyl-tRNA(Gln). Glutaminyl-tRNA + L-Glutamate + Orthophosphate + ADP <=> L-Glutamyl-tRNA(Gln) + L-Glutamine + ATP + H2O (R03905, EC 6.3.5.7). Catalysed by aspartyl-tRNA(Asn)/glutamyl-tRNA(Gln) amidotransferase subunit A: SP60_01260; aspartyl-tRNA(Asn)/glutamyl-tRNA(Gln) amidotransferase subunit B: gatB (SP60_01255); aspartyl-tRNA(Asn)/glutamyl-tRNA(Gln) amidotransferase subunit C: SP60_01265.
- 3'-CMP <=> Cytidine. 3'-CMP + H2O <=> Cytidine + Orthophosphate (R02370, EC 3.1.3.6). Catalysed by 5'/3'-nucleotidase: surE.
- Selenohomocysteine <=> L-Selenomethionine. Selenohomocysteine + 5-Methyltetrahydropteroyltri-L-glutamate <=> L-Selenomethionine + Tetrahydropteroyltri-L-glutamate (R09365, EC 2.1.1.13). Catalysed by 5-methyltetrahydrofolate--homocysteine methyltransferase: SP60_00100.
- L-Selenomethionine <=> Selenomethionyl-tRNA(Met). ATP + L-Selenomethionine + tRNA(Met) <=> AMP + Diphosphate + Selenomethionyl-tRNA(Met) (R04773, EC 6.1.1.10). Catalysed by methionyl-tRNA synthetase: SP60_07690.
- Guanosine 3'-phosphate <=> Guanosine. Guanosine 3'-phosphate + H2O <=> Guanosine + Orthophosphate (R02148, EC 3.1.3.6). Catalysed by 5'/3'-nucleotidase: surE.
- (S)-2-Aminobutanoate <=> 2-Oxobutanoate. (S)-2-Aminobutanoate + 2-Oxoglutarate <=> 2-Oxobutanoate + L-Glutamate (R10991, EC 2.6.1.42). Catalysed by branched-chain amino acid aminotransferase: SP60_07605.
- (S)-2-Aminobutanoate <=> gamma-L-Glutamyl-L-2-aminobutyrate. ATP + L-Glutamate + (S)-2-Aminobutanoate <=> ADP + Orthophosphate + gamma-L-Glutamyl-L-2-aminobutyrate (R10993, EC 6.3.2.2). Catalysed by glutamate---cysteine ligase: SP60_03555.
- gamma-L-Glutamyl-L-2-aminobutyrate <=> Ophthalmate. ATP + gamma-L-Glutamyl-L-2-aminobutyrate + Glycine <=> ADP + Orthophosphate + Ophthalmate (R10994, EC 6.3.2.3). Catalysed by glutathione synthase: SP60_04310.
- H. pylori KDO2-lipid IVA <=> Stearoyl-KDO2-lipid IVA. Octadecanoyl-[acyl-carrier protein] + H. pylori KDO2-lipid IVA <=> Stearoyl-KDO2-lipid IVA + Acyl-carrier protein (R12193, EC 2.3.1.-). Catalysed by Kdo2-lipid IVA lauroyltransferase/acyltransferase: SP60_05895, SP60_07635.
- Acyl-[acyl-carrier protein] <=> Acyl phosphate. Acyl-[acyl-carrier protein] + Orthophosphate <=> Acyl phosphate + Acyl-carrier protein (R12240, EC 2.3.1.274). Catalysed by phosphate acyltransferase: SP60_00255.
- Acyl-[acyl-carrier protein] + Malonyl-[acyl-carrier protein] <=> 3-Oxoacyl-[acyl-carrier protein] + CO2 + Acyl-carrier protein (R02768, EC 2.3.1.179, 2.3.1.41). Catalysed by 3-oxoacyl-[acyl-carrier-protein] synthase I: SP60_03445; 3-oxoacyl-[acyl-carrier-protein] synthase II: SP60_07835.

[Other genes on the map]
- SP60_04175: cytochrome oxidase [K00404; EC 7.1.1.9]
- SP60_04180: cytochrome oxidase subunit II [K00405]
- SP60_04075: ubiquinol-cytochrome C reductase [K00411; EC 7.1.1.8]
- SP60_04070: cytochrome B [K00412]
- SP60_04065: ubiquinol-cytochrome C reductase [K00413]
- SP60_03790: hypothetical protein [K02108]
- SP60_03780: ATP F0F1 synthase subunit B [K02109]
- SP60_03785: ATP F0F1 synthase subunit C [K02110]
- SP60_03770: ATP F0F1 synthase subunit alpha [K02111; EC 7.1.2.2, 7.2.2.1]
- SP60_03760: ATP synthase F0F1 subunit beta [K02112; EC 7.1.2.2, 7.2.2.1]
- SP60_03775: ATP synthase subunit delta [K02113]
- SP60_03755: ATP synthase F0F1 subunit epsilon [K02114]
- SP60_03765: ATP F0F1 synthase subunit gamma [K02115]
- SP60_04210: hypothetical protein [K02277; EC 7.1.1.9]
- SP60_02570: lipopolysaccharide heptosyltransferase I [K02841; EC 2.4.99.23]
- SP60_02415: ADP-heptose--LPS heptosyltransferase [K02843; EC 2.4.99.24]
- SP60_02475: glycosyl transferase [K02844; EC 2.4.1.-]
- SP60_02470: hypothetical protein [K02847; EC 2.4.99.26]
- SP60_02465: lipopolysaccharide heptosyltransferase [K02849; EC 2.4.99.25]
- SP60_02520: heptosyltransferase [K02849; EC 2.4.99.25]
- SP60_05905: peptidoglycan glycosyltransferase [K03587; EC 3.4.16.4]
- SP60_06120: peptidoglycan glycosyltransferase [K05515; EC 3.4.16.4]
- SP60_00335: D-alanyl-D-alanine carboxypeptidase [K07258; EC 3.4.16.4]
- SP60_07065: glycosyl transferase [K12551; EC 2.4.99.28]

[Modules complete in this genome]
- Valine/isoleucine biosynthesis, pyruvate => valine / 2-oxobutanoate => isoleucine (M00019)
- Shikimate pathway, phosphoenolpyruvate + erythrose-4P => chorismate (M00022)
- Tryptophan biosynthesis, chorismate => tryptophan (M00023)
- Histidine biosynthesis, PRPP => histidine (M00026)
- Ornithine biosynthesis, glutamate => ornithine (M00028)
- De novo purine biosynthesis, PRPP + glutamine => IMP (M00048)
- Adenine ribonucleotide biosynthesis, IMP => ADP,ATP (M00049)
- Guanine ribonucleotide biosynthesis, IMP => GDP,GTP (M00050)
- Pyrimidine ribonucleotide biosynthesis, UMP => UDP/UTP,CDP/CTP (M00052)
- Deoxyribonucleotide biosynthesis, ADP/GDP/CDP/UDP => dATP/dGTP/dCTP/dUTP (M00053)
- beta-Oxidation, acyl-CoA synthesis (M00086)
- CMP-KDO biosynthesis, ribulose-5P => CMP-KDO (M00063)
- ADP-LDmanHep biosynthesis, sedoheptulose-7P => ADP-LDmanHep (M00064)
- NADH:quinone oxidoreductase, prokaryotes (M00144)
- Citrate cycle, first carbon oxidation, oxaloacetate => 2-oxoglutarate (M00010)
- Glycolysis, core module involving three-carbon compounds (M00002)
- PRPP biosynthesis, ribose-5P => PRPP (M00005)
- NAD biosynthesis, aspartate => quinolinate => NAD (M00115)
- Glutathione biosynthesis, glutamate => glutathione (M00118)
- Proline biosynthesis, glutamate => proline (M00015)
- Lysine biosynthesis, succinyl-DAP pathway, aspartate => lysine (M00016)
- Coenzyme A biosynthesis, pantothenate => CoA (M00120)
- Heme biosynthesis, plants and bacteria, glutamate => heme (M00121)
- Biotin biosynthesis, pimeloyl-ACP/CoA => biotin (M00123)
- Cytochrome bc1 complex respiratory unit (M00151)
- Glycine cleavage system (M00621)
- Sulfur oxidation, SOX system, thiosulfate => sulfate (M00595)
- Isoleucine biosynthesis, threonine => 2-oxobutanoate => isoleucine (M00570)
- Pimeloyl-ACP biosynthesis, BioC-BioH pathway, malonyl-ACP => pimeloyl-ACP (M00572)
- F-type ATPase, prokaryotes and chloroplasts (M00157)
- Leucine biosynthesis, 2-oxoisovalerate => 2-oxoisocaproate (M00432)
- Fatty acid biosynthesis, initiation (M00082)
- Fatty acid biosynthesis, elongation (M00083)
- Dissimilatory sulfate reduction, sulfate => H2S (M00596)
- Pyruvate oxidation, pyruvate => acetyl-CoA (M00307)
- Phosphatidylethanolamine (PE) biosynthesis, PA => PS => PE (M00093)
- Arginine biosynthesis, ornithine => arginine (M00844)
- Siroheme biosynthesis, glutamyl-tRNA => siroheme (M00846)
- dTDP-L-Rha biosynthesis, Glc-1P => dTDP-L-Rha (M00793)
- Lipoic acid biosynthesis, plants and bacteria, octanoyl-ACP => dihydrolipoyl-E2/H (M00881)
- Molybdenum cofactor biosynthesis, GTP => molybdenum cofactor (M00880)
- UDP-GlcNAc biosynthesis, prokaryotes, Fru-6P => UDP-GlcNAc (M00909)
- UDP-MurNAc biosynthesis, Fru-6P => UDP-MurNAc (M00995)
- UDP-GalNAcA biosynthesis, UDP-GlcNAc => UDP-GalNAcA (M01036)
- PreQ1 biosynthesis, GTP => 7-Aminomethyl-7-deazaguanine (M00988)
- UDP-GlcA/GalA biosynthesis, UDP-Glc => UDP-GlcA => UDP-GalA (M00999)
- CMP-Leg5Ac7Ac biosynthesis, UDP-BacNAc4NAc => CMP-Leg5Ac7Ac (M01011)
- UDP-MurNAc biosynthesis, anhMurNAc => UDP-MurNAc (M00996)
- Sulfide oxidation, sulfide => sulfur (M00985)

[Related pathways]
- Glycolysis / Gluconeogenesis; Citrate cycle (TCA cycle); Pentose phosphate pathway; Pentose and glucuronate interconversions; Fructose and mannose metabolism; Galactose metabolism; Ascorbate and aldarate metabolism; Fatty acid biosynthesis; Ubiquinone and other terpenoid-quinone biosynthesis; Oxidative phosphorylation; Arginine biosynthesis; Purine metabolism; Pyrimidine metabolism; Alanine, aspartate and glutamate metabolism; Glycine, serine and threonine metabolism; Monobactam biosynthesis; Cysteine and methionine metabolism; Valine, leucine and isoleucine degradation; Valine, leucine and isoleucine biosynthesis; Lysine biosynthesis; Lysine degradation; Arginine and proline metabolism; Carbapenem biosynthesis; Histidine metabolism; Tyrosine metabolism; Phenylalanine metabolism; Phenylalanine, tyrosine and tryptophan biosynthesis; Novobiocin biosynthesis; beta-Alanine metabolism; Selenocompound metabolism; Cyanoamino acid metabolism; D-Amino acid metabolism; Glutathione metabolism; Starch and sucrose metabolism; Amino sugar and nucleotide sugar metabolism; Streptomycin biosynthesis; Polyketide sugar unit biosynthesis; Acarbose and validamycin biosynthesis; Lipopolysaccharide biosynthesis; O-Antigen nucleotide sugar biosynthesis; Exopolysaccharide biosynthesis; Peptidoglycan biosynthesis; Teichoic acid biosynthesis; Glycerolipid metabolism; Inositol phosphate metabolism; Glycerophospholipid metabolism; Pyruvate metabolism; Glyoxylate and dicarboxylate metabolism; Propanoate metabolism; Butanoate metabolism; C5-Branched dibasic acid metabolism; One carbon pool by folate; Methane metabolism; Thiamine metabolism; Riboflavin metabolism; Vitamin B6 metabolism; Nicotinate and nicotinamide metabolism; Pantothenate and CoA biosynthesis; Biotin metabolism; Lipoic acid metabolism; Folate biosynthesis; Porphyrin metabolism; Terpenoid backbone biosynthesis; Nitrogen metabolism; Sulfur metabolism; Biosynthesis of various plant secondary metabolites
